Path2Models BMID000000141173: Glycolysis / Gluconeogenesis
Organism: Methanococcus voltae (strain ATCC BAA-1334 / A3)
36 reactions and 53 genes.
The model assigns no subsystems; reactions are grouped by the KEGG pathway of their KEGG reaction, so a group may be only a fragment of its pathway. Arrows are two-way because the pipeline did not curate directions.

- D-fructofuranose 1,6-bisphosphate(4-) ⇌ D-glyceraldehyde 3-phosphate + glycerone phosphate in the intracellular. D-fructose-1,6-bisphosphate D-glyceraldehyde-3-phosphate-lyase (glycerone-phosphate-forming) (EC 4.1.2.13), encoded by Mvol_0365 or Mvol_1197 or Mvol_1341 or MetaCyc_GHV9_377_MONOMER or MetaCyc_GHV9_1367_MONOMER. KEGG R01068, R01070.
- glycerone phosphate ⇌ D-glyceraldehyde 3-phosphate in the intracellular. D-glyceraldehyde-3-phosphate aldose-ketose-isomerase (EC 5.3.1.1), encoded by Mvol_0366 or MetaCyc_GHV9_378_MONOMER. KEGG R01015.
- H(+) + NADH(2-) + 3-phosphonato-D-glyceroyl phosphate(4-) ⇌ D-glyceraldehyde 3-phosphate + NAD(+) + phosphate in the intracellular. D-glyceraldehyde-3-phosphate:NAD+ oxidoreductase (phosphorylating) (EC 1.2.1.12, 1.2.1.13, 1.2.1.59), encoded by Mvol_1211. KEGG R01061.
- H(+) + 3-phosphonato-D-glyceroyl phosphate(4-) + NADPH ⇌ NADP(+) + D-glyceraldehyde 3-phosphate + phosphate in the intracellular. D-glyceraldehyde-3-phosphate:NADP+ oxidoreductase (phosphorylating) (EC 1.2.1.13, 1.2.1.59), encoded by Mvol_1211 or MetaCyc_GHV9_1229_MONOMER. KEGG R01063.
- 2 H(+) + 3-phospho-D-glycerate + 2 reduced ferredoxin ⇌ 2 oxidized ferredoxin + H2O + D-glyceraldehyde 3-phosphate in the intracellular. D-glyceraldehyde-3-phosphate:ferredoxin oxidoreductase (EC 1.2.7.5, 1.2.7.6), encoded by Mvol_0992. KEGG R07159.
- H2O + NADP(+) + D-glyceraldehyde 3-phosphate ⇌ 2 H(+) + 3-phospho-D-glycerate + NADPH in the intracellular. D-glyceraldehyde 3-phosphate:NADP+ oxidoreductase (EC 1.2.1.9), encoded by Mvol_0992. KEGG R01058.
- 3-phospho-D-glycerate ⇌ 2-phospho-D-glycerate in the intracellular. 2-Phospho-D-glycerate 2,3-phosphomutase (EC 5.4.2.1, 5.4.2.4), encoded by Mvol_0766 or Mvol_1483 or MetaCyc_GHV9_779_MONOMER or MetaCyc_GHV9_1526_MONOMER. KEGG R01518.
- H2O + phosphoenolpyruvate ⇌ 2-phospho-D-glycerate in the intracellular. 2-phospho-D-glycerate hydro-lyase (phosphoenolpyruvate-forming) (EC 4.2.1.11), encoded by Mvol_1659 or MetaCyc_GHV9_1703_MONOMER. KEGG R00658.
- 3-phosphonato-D-glyceroyl phosphate(4-) + ADP ⇌ 3-phospho-D-glycerate + ATP in the intracellular. ATP:3-phospho-D-glycerate 1-phosphotransferase (EC 2.7.2.3), encoded by Mvol_1101 or MetaCyc_GHV9_1114_MONOMER. KEGG R01512.
- H(+) + CO(2) + reduced ferredoxin + acetyl-CoA(4-) ⇌ CoA + oxidized ferredoxin + pyruvate in the intracellular. pyruvate:ferredoxin 2-oxidoreductase (CoA-acetylating) (EC 1.2.7.-, 1.2.7.1), encoded by Mvol_1074 or Mvol_1075 or Mvol_1076 or Mvol_1077 or Mvol_0623 or MetaCyc_GHV9_60_MONOMER or MetaCyc_GHV9_121_MONOMER or MetaCyc_GHV9_616_MONOMER or MetaCyc_GHV9_731_MONOMER or MetaCyc_GHV9_1088_MONOMER or MetaCyc_GHV9_1089_MONOMER. KEGG R01196.
- H(+) + H(+) + pyruvate + Thiamine diphosphate ⇌ CO(2) + 2-Hydroxyethyl-ThPP in the intracellular. pyruvate:thiamin diphosphate acetaldehydetransferase (decarboxylating) (EC 1.2.4.1, 2.2.1.6, 4.1.1.1), encoded by Mvol_0273 or Mvol_0274 or Mvol_1225 or Mvol_0623 or Mvol_1074 or Mvol_1075 or Mvol_1076 or Mvol_1077. KEGG R00014.
- H(+) + [Dihydrolipoyllysine-residue acetyltransferase] S-acetyldihydrolipoyllysine + Thiamine diphosphate ⇌ 2-Hydroxyethyl-ThPP + Enzyme N6-(lipoyl)lysine in the intracellular. R03270 (EC 1.2.4.1), encoded by Mvol_0623 or Mvol_1074 or Mvol_1075 or Mvol_1076 or Mvol_1077. KEGG R03270.
- H(+) + NADH(2-) + Enzyme N6-(lipoyl)lysine ⇌ dihydrolipoylprotein + NAD(+) in the intracellular. enzyme N6-(dihydrolipoyl)lysine:NAD+ oxidoreductase (EC 1.8.1.4), encoded by Mvol_0623 or Mvol_0057 or Mvol_0058 or Mvol_0117 or Mvol_0118 or Mvol_1273 or Mvol_1404 or Mvol_1074 or Mvol_1075 or Mvol_1076 or Mvol_1077. KEGG R07618.
- dihydrolipoylprotein + acetyl-CoA(4-) ⇌ CoA + [Dihydrolipoyllysine-residue acetyltransferase] S-acetyldihydrolipoyllysine in the intracellular. acetyl-CoA:enzyme N6-(dihydrolipoyl)lysine S-acetyltransferase (EC 2.3.1.12), encoded by Mvol_0623 or Mvol_1074 or Mvol_1075 or Mvol_1076 or Mvol_1077. KEGG R02569.
- H2O + acetaldehyde + NAD(+) ⇌ 2 H(+) + NADH(2-) + acetate in the intracellular. Acetaldehyde:NAD+ oxidoreductase (EC 1.17.1.4, 1.2.1.18, 1.2.1.19, 1.2.1.21, 1.2.1.22, 1.2.1.24, 1.2.1.28, 1.2.1.3, 1.2.1.31, 1.2.1.32, 1.2.1.36, 1.2.1.39, 1.2.1.41, 1.2.1.46, 1.2.1.47, 1.2.1.48, 1.2.1.5, 1.2.1.69, 1.2.1.8, 1.5.1.12), encoded by MetaCyc_GHV9_1661_MONOMER. KEGG R00710.
- diphosphate(3-) + AMP + acetyl-CoA(4-) ⇌ CoA + acetate + ATP in the intracellular. Acetate:CoA ligase (AMP-forming) (EC 6.2.1.1), encoded by Mvol_0721. KEGG R00235.
- CoA + acetate + ATP ⇌ acetyl-CoA(4-) + ADP + phosphate in the intracellular. Acetate:CoA ligase (ADP-forming) (EC 6.2.1.13), encoded by Mvol_0721 or MetaCyc_GHV9_1212_MONOMER. KEGG R00229.
- H(+) + NADH(2-) + pyruvate ⇌ (S)-lactate + NAD(+) in the intracellular. (S)-Lactate:NAD+ oxidoreductase (EC 1.1.1.27), encoded by MetaCyc_GHV9_918_MONOMER. KEGG R00703.
- H(+) + NADH(2-) + acetaldehyde ⇌ ethanol + NAD(+) in the intracellular. ethanol:NAD+ oxidoreductase (EC 1.1.1.1, 1.1.1.6, 1.1.1.71, 1.1.1.78), no gene assigned. KEGG R00754.
- CO(2) + ADP + phosphoenolpyruvate ⇌ ATP + oxaloacetate in the intracellular. ATP:oxaloacetate carboxy-lyase (transphosphorylating;phosphoenolpyruvate-forming) (EC 4.1.1.49), no gene assigned. KEGG R00341.
- pyruvate + ATP ⇌ H(+) + ADP + phosphoenolpyruvate in the intracellular. ATP:pyruvate 2-O-phosphotransferase (EC 2.7.1.40), encoded by Mvol_1361 or Mvol_0206. KEGG R00200.
- H2O + D-fructofuranose 1,6-bisphosphate(4-) ⇌ beta-D-fructofuranose 6-phosphate(2-) + phosphate in the intracellular. D-Fructose-1,6-bisphosphate 1-phosphohydrolase (EC 3.1.3.11), encoded by Mvol_1197 or Mvol_0050 or Mvol_0110. KEGG R00762, R04780.
- beta-D-fructofuranose 6-phosphate(2-) ⇌ alpha-D-glucose 6-phosphate(2-) in the intracellular. alpha-D-Glucose 6-phosphate ketol-isomerase (EC 5.3.1.9), encoded by Mvol_0051 or Mvol_0111. KEGG R02740.
- alpha-D-glucose 6-phosphate(2-) ⇌ beta-D-glucose 6-phosphate(2-) in the intracellular. alpha-D-Glucose 6-phosphate ketol-isomerase (EC 5.1.3.15, 5.3.1.9), encoded by Mvol_0051 or Mvol_0111. KEGG R02739.
- beta-D-fructofuranose 6-phosphate(2-) ⇌ beta-D-glucose 6-phosphate(2-) in the intracellular. D-glucose-6-phosphate aldose-ketose-isomerase (EC 5.3.1.9), encoded by Mvol_0051 or Mvol_0111 or MetaCyc_GHV9_54_MONOMER or MetaCyc_GHV9_115_MONOMER. KEGG R00771, R03321.
- H(+) + AMP + beta-D-glucose 6-phosphate(2-) ⇌ beta-D-glucose + ADP in the intracellular. ADP:D-glucose 6-phosphotransferase (EC 2.7.1.147), encoded by Mvol_0050 or Mvol_0110 or MetaCyc_GHV9_114_MONOMER. KEGG R09086.
- H(+) + beta-D-glucose 6-phosphate(2-) + ADP ⇌ beta-D-glucose + ATP in the intracellular. ATP:beta-D-glucose 6-phosphotransferase (EC 2.7.1.1, 2.7.1.2), encoded by Mvol_0050 or Mvol_0110. KEGG R01600.
- beta-D-glucose + an oligophosphate ⇌ an oligophosphate + beta-D-glucose 6-phosphate(2-) in the intracellular. Polyphosphate:D-glucose 6-phosphotransferase (EC 2.7.1.63), encoded by Mvol_0050 or Mvol_0110. KEGG R02187.
- an oligophosphate + alpha-D-glucose ⇌ an oligophosphate + alpha-D-glucose 6-phosphate(2-) in the intracellular. Polyphosphate:D-glucose 6-phosphotransferase (EC 2.7.1.63), encoded by Mvol_0050 or Mvol_0110. KEGG R02189.
- H(+) + AMP + alpha-D-glucose 6-phosphate(2-) ⇌ ADP + alpha-D-glucose in the intracellular. ADP:D-glucose 6-phosphotransferase (EC 2.7.1.147), encoded by Mvol_0050 or Mvol_0110. KEGG R09085.
- H(+) + alpha-D-glucose 6-phosphate(2-) + ADP ⇌ ATP + alpha-D-glucose in the intracellular. ATP:alpha-D-glucose 6-phosphotransferase (EC 2.7.1.1, 2.7.1.2), encoded by Mvol_0050 or Mvol_0110. KEGG R01786.
- H2O + alpha-D-glucose 6-phosphate(2-) ⇌ phosphate + alpha-D-glucose in the intracellular. alpha-D-Glucose 6-phosphate phosphohydrolase (EC 3.1.3.9), encoded by Mvol_0050 or Mvol_0110. KEGG R01788.
- beta-D-glucose ⇌ alpha-D-glucose in the intracellular. D-glucose 1-epimerase (EC 5.1.3.3), no gene assigned. KEGG R01602.
- alpha-D-glucose 6-phosphate(2-) ⇌ alpha-D-glucose 1-phosphate(2-) in the intracellular. alpha-D-Glucose 1-phosphate 1,6-phosphomutase (EC 5.4.2.10, 5.4.2.2, 5.4.2.5, 5.4.2.6, 5.4.2.8), encoded by MetaCyc_GHV9_652_MONOMER. KEGG R00959.
- H(+) + AMP + D-fructofuranose 1,6-bisphosphate(4-) ⇌ ADP + beta-D-fructofuranose 6-phosphate(2-) in the intracellular. ADP:D-fructose-6-phosphate 1-phosphotransferase (EC 2.7.1.146), encoded by Mvol_0050 or Mvol_0110 or Mvol_1197 or MetaCyc_GHV9_53_MONOMER or MetaCyc_GHV9_114_MONOMER. KEGG R05805, R09084.
- H(+) + D-fructofuranose 1,6-bisphosphate(4-) + ADP ⇌ ATP + beta-D-fructofuranose 6-phosphate(2-) in the intracellular. ATP:D-fructose-6-phosphate 1-phosphotransferase (EC 2.7.1.11), encoded by Mvol_0050 or Mvol_0110 or Mvol_1197. KEGG R00756, R04779.

Genes: Mvol_0365, Mvol_1197, Mvol_1341, MetaCyc_GHV9_377_MONOMER, MetaCyc_GHV9_1367_MONOMER, Mvol_1659, MetaCyc_GHV9_1703_MONOMER, Mvol_0766, Mvol_1483, MetaCyc_GHV9_779_MONOMER, MetaCyc_GHV9_1526_MONOMER, Mvol_0366, MetaCyc_GHV9_378_MONOMER, Mvol_0050, Mvol_0110, Mvol_0051, Mvol_0111, MetaCyc_GHV9_54_MONOMER, MetaCyc_GHV9_115_MONOMER, Mvol_0623, Mvol_0057, Mvol_0058, Mvol_0117, Mvol_0118, Mvol_1273, Mvol_1404, Mvol_1074, Mvol_1075, Mvol_1076, Mvol_1077, Mvol_1101, MetaCyc_GHV9_1114_MONOMER, Mvol_1211, MetaCyc_GHV9_1229_MONOMER, Mvol_0992, MetaCyc_GHV9_60_MONOMER, MetaCyc_GHV9_121_MONOMER, MetaCyc_GHV9_616_MONOMER, MetaCyc_GHV9_731_MONOMER, MetaCyc_GHV9_1088_MONOMER, MetaCyc_GHV9_1089_MONOMER, Mvol_0721, MetaCyc_GHV9_53_MONOMER, MetaCyc_GHV9_114_MONOMER, Mvol_0273, Mvol_0274, Mvol_1225, Mvol_1361, Mvol_0206, MetaCyc_GHV9_1212_MONOMER, MetaCyc_GHV9_1661_MONOMER, MetaCyc_GHV9_918_MONOMER, MetaCyc_GHV9_652_MONOMER